ammonia assimilation cycle II in an organism or community that the file does not name
Subsystem of SRR22360819_bin.4 (ParkinsonLab/Chicken_microbiome), a genome-scale metabolic model of an organism or community that the file does not name. It holds 3 reactions and 1 gene.

1. L-Glutamate:ammonia ligase (ADP-forming) (rxn00187_c0), EC 6.3.1.2
   ATP + NH3 + L-Glutamate → H+ + ADP + Phosphate + L-Glutamine  (cytosol)
   Genes: k141_184456_2_2014

2. glutamine synthetase, putative (rxn31278_c0), EC 6.3.1.2
   ATP + NH3 + Undecaprenyl-diphospho-N-acetylmuramoyl-(N-acetylglucosamine)-L-alanyl-D-glutamyl-L-lysyl-D-alanyl-D-alanine → H+ + ADP + Phosphate + Undecaprenyl-diphospho-N-acetylmuramoyl-(N-acetylglucosamine)-L-alanyl-D-glutaminyl-L-lysyl-D-alanyl-D-alanine  (cytosol)
   Genes: k141_184456_2_2014

3. glutamine synthetase, putative (rxn31279_c0), EC 6.3.1.2
   ATP + NH3 + Undecaprenyl-diphospho-N-acetylmuramoyl--N-acetylglucosamine-L-ala-D-glu-meso-2-6-diaminopimeloyl-D-ala-D-ala → H+ + ADP + Phosphate + Undecaprenyl-diphospho-N-acetylmuramoyl-(N-acetylglucosamine)-L-alanyl-D-glutaminyl-meso-2,6-diaminopimeloyl-D-alanyl-D-alanine  (cytosol)
   Genes: k141_184456_2_2014